A KEGG organism pathway
Organism: Saccharolobus sp. A20 (Prokaryotes > Archaea > Thermoproteota > Saccharolobus)
Genes are placed on KEGG's reference pathway by orthology. The organism may not use every step.

Reactions
- trans-Cinnamate => cis-3-(3-Carboxyethenyl)-3,5-cyclohexadiene-1,2-diol. trans-Cinnamate + Oxygen + NADH + H+ <=> cis-3-(3-Carboxyethenyl)-3,5-cyclohexadiene-1,2-diol + NAD+ (R06783, EC 1.14.12.19). Catalysed by 3-phenylpropionate/trans-cinnamate dioxygenase ferredoxin reductase component: BFU36_08375, BFU36_13210.
- 2-Oxo-2,3-dihydrofuran-5-acetate => 3-Oxoadipate. 2-Oxo-2,3-dihydrofuran-5-acetate + H2O <=> 3-Oxoadipate (R02991, EC 3.1.1.24). Catalysed by 3-oxoadipate enol-lactonase: BFU36_05340.
- Toluene => Benzyl alcohol. Benzyl alcohol + 2 Oxidized ferredoxin + H2O <=> Toluene + Oxygen + 2 Reduced ferredoxin + 2 H+ (R02550, EC 1.14.13.-). Catalysed by toluene monooxygenase system protein A: BFU36_13245, BFU36_13250; toluene monooxygenase system ferredoxin subunit: BFU36_13260; toluene monooxygenase system protein D: BFU36_13265; toluene monooxygenase system protein E: BFU36_13270.
- 2-Carboxy-2,5-dihydro-5-oxofuran-2-acetate => 2-Oxo-2,3-dihydrofuran-5-acetate. 2-Carboxy-2,5-dihydro-5-oxofuran-2-acetate <=> 2-Oxo-2,3-dihydrofuran-5-acetate + CO2 (R03470, EC 4.1.1.44). Catalysed by 4-carboxymuconolactone decarboxylase: BFU36_11310.
- Toluene => 3-Cresol. Toluene + Oxygen + NADPH + H+ <=> 3-Cresol + NADP+ + H2O (R03562, EC 1.14.13.-). Catalysed by toluene monooxygenase system protein A: BFU36_13245, BFU36_13250; toluene monooxygenase system ferredoxin subunit: BFU36_13260; toluene monooxygenase system protein D: BFU36_13265; toluene monooxygenase system protein E: BFU36_13270.
- Toluene => 4-Cresol. Toluene + NADH + H+ + Oxygen <=> 4-Cresol + NAD+ + H2O (R05666, EC 1.14.13.236). Catalysed by toluene monooxygenase system protein A: BFU36_13245, BFU36_13250; toluene monooxygenase system ferredoxin subunit: BFU36_13260; toluene monooxygenase system protein D: BFU36_13265; toluene monooxygenase system protein E: BFU36_13270.
- Phenol => 4-Hydroxybenzoate. 4-Hydroxybenzoate <=> Phenol + CO2 (R01238, EC 4.1.1.61). Catalysed by flavin prenyltransferase: BFU36_03635.
- 4-Hydroxyphenylacetate => 3,4-Dihydroxyphenylacetate. 4-Hydroxyphenylacetate + Oxygen + NADH + H+ <=> 3,4-Dihydroxyphenylacetate + NAD+ + H2O (R02698, EC 1.14.14.9). Catalysed by 4-hydroxyphenylacetate 3-monooxygenase: BFU36_08220.
- 2-Chloromaleylacetate => 2-Maleylacetate. 2-Chloromaleylacetate + NADH <=> 2-Maleylacetate + NAD+ + Cl- (R05355, EC 1.3.1.32). Catalysed by maleylacetate reductase: BFU36_06690.
- Phenylpropanoate => cis-3-(Carboxy-ethyl)-3,5-cyclo-hexadiene-1,2-diol. Phenylpropanoate + Oxygen + NADH + H+ <=> cis-3-(Carboxy-ethyl)-3,5-cyclo-hexadiene-1,2-diol + NAD+ (R06782, EC 1.14.12.19). Catalysed by 3-phenylpropionate/trans-cinnamate dioxygenase ferredoxin reductase component: BFU36_08375, BFU36_13210.
- 1-Hydroxymethylnaphthalene => 1-Naphthaldehyde. 1-Hydroxymethylnaphthalene + NAD+ <=> 1-Naphthaldehyde + NADH + H+ (R06917, EC 1.1.1.1). Catalysed by alcohol dehydrogenase, propanol-preferring: BFU36_06645, BFU36_07695, BFU36_12235, BFU36_13230.
- (2-Naphthyl)methanol => 2-Naphthaldehyde. (2-Naphthyl)methanol + NAD+ <=> 2-Naphthaldehyde + NADH + H+ (R06927, EC 1.1.1.1). Catalysed by alcohol dehydrogenase, propanol-preferring: BFU36_06645, BFU36_07695, BFU36_12235, BFU36_13230.
- 2-Bromomaleylacetate => 2-Maleylacetate. 2-Bromomaleylacetate + NADH + H+ <=> 2-Maleylacetate + NAD+ + Bromide (R07781, EC 1.3.1.32). Catalysed by maleylacetate reductase: BFU36_06690.

This pathway is Degradation of aromatic compounds - Saccharolobus sp. A20.
KEGG pathway sula01220
Class: Pathway map
